galactolipid synthesis, prokaryotic pathway in an organism or community that the file does not name
Subsystem of Model Exported from COBRA Toolbox (emilpaulitz/PCM), a genome-scale metabolic model of an organism or community that the file does not name. It holds 28 reactions and 4 genes.

1. monogalactosyldiacylglycerol synthase, EC 2.4.1.46
   UDP-alpha-D-galactose [chloroplast] + [GL0201] DG(16:0/16:0) [chloroplastMembrane] -> Uridine diphosphate [chloroplast] + H+, proton [chloroplast] + [GL0501] MGDG(16:0/16:0) [chloroplastMembrane]
   Evidence: PMID 11553816

2. palmitoyl-(glycerolipid) 7-desaturase, EC 1.14.19.42
   O2, oxygen [chloroplast] + 2 H+, proton [chloroplast] + 2 Reduced ferredoxin [chloroplast] + [GL0501] MGDG(16:0/16:0) [chloroplastMembrane] -> 2 H2O, water [chloroplast] + 2 Oxidized ferredoxin [chloroplast] + [GL0501] MGDG(16:0/16:1(7Z)) [chloroplastMembrane]
   Genes: ATZin9_3G25050
   Evidence: PMID 15579662

3. palmitoyl-(glycerolipid) 7-desaturase, EC 1.14.19.42
   O2, oxygen [chloroplast] + 2 H+, proton [chloroplast] + 2 Reduced ferredoxin [chloroplast] + [GL0501] MGDG(16:0/16:1(7Z)) [chloroplastMembrane] -> 2 H2O, water [chloroplast] + 2 Oxidized ferredoxin [chloroplast] + [GL0501] MGDG(16:1(7Z)/16:1(7Z)) [chloroplastMembrane]
   Genes: ATZin9_3G25050
   Evidence: PMID 15579662

4. omega-6 fatty acid desaturase, chloroplastic, EC 1.14.19.23
   O2, oxygen [chloroplast] + 2 H+, proton [chloroplast] + 2 Reduced ferredoxin [chloroplast] + [GL0501] MGDG(16:1(7Z)/16:1(7Z)) [chloroplastMembrane] -> 2 H2O, water [chloroplast] + 2 Oxidized ferredoxin [chloroplast] + [GL0501] MGDG(16:1(7Z)/16:2(7Z,10Z)) [chloroplastMembrane]
   Genes: ATZin9_4G38430

5. omega-6 fatty acid desaturase, chloroplastic, EC 1.14.19.23
   O2, oxygen [chloroplast] + 2 H+, proton [chloroplast] + 2 Reduced ferredoxin [chloroplast] + [GL0501] MGDG(16:1(7Z)/16:2(7Z,10Z)) [chloroplastMembrane] -> 2 H2O, water [chloroplast] + 2 Oxidized ferredoxin [chloroplast] + [GL0501] MGDG(16:2(7Z,10Z)/16:2(7Z,10Z)) [chloroplastMembrane]
   Genes: ATZin9_4G38430

6. sn-2 acyl-lipid omega-3 desaturase, chloroplastic, EC 1.14.19.35
   O2, oxygen [chloroplast] + 2 H+, proton [chloroplast] + 2 Reduced ferredoxin [chloroplast] + [GL0501] MGDG(16:2(7Z,10Z)/16:2(7Z,10Z)) [chloroplastMembrane] -> 2 H2O, water [chloroplast] + 2 Oxidized ferredoxin [chloroplast] + [GL0501] MGDG(16:2(7Z,10Z)/16:3(7Z,10Z,13Z)) [chloroplastMembrane]
   Genes: ATZin9_3G20040 or ATZin9_5G14350
   Evidence: PMID 15545277

7. digalactosyldiacylglycerol synthase, EC 2.4.1.241
   UDP-alpha-D-galactose [chloroplast] + [GL0501] MGDG(16:1(7Z)/16:1(7Z)) [chloroplastMembrane] -> Uridine diphosphate [chloroplast] + H+, proton [chloroplast] + [GL0501] DGDG(16:1(7Z)/16:1(7Z)) [chloroplastMembrane]

8. palmitoyl-(glycerolipid) 7-desaturase, EC 1.14.19.42
   O2, oxygen [chloroplast] + 2 H+, proton [chloroplast] + 2 Reduced ferredoxin [chloroplast] + [GL0501] MGDG(18:1(9Z)/16:0), prokaryotic [chloroplastMembrane] -> 2 H2O, water [chloroplast] + 2 Oxidized ferredoxin [chloroplast] + [GL0501] MGDG(18:1(9Z)/16:1(7Z)), prokaryotic [chloroplastMembrane]
   Genes: ATZin9_3G25050
   Evidence: PMID 15579662

9. omega-6 fatty acid desaturase, chloroplastic, EC 1.14.19.23
   O2, oxygen [chloroplast] + 2 H+, proton [chloroplast] + 2 Reduced ferredoxin [chloroplast] + [GL0501] MGDG(18:1(9Z)/16:1(7Z)), prokaryotic [chloroplastMembrane] -> 2 H2O, water [chloroplast] + 2 Oxidized ferredoxin [chloroplast] + [GL0501] MGDG(18:2(9Z,12Z)/16:1(7Z)), prokaryotic [chloroplastMembrane]
   Genes: ATZin9_4G38430

10. omega-6 fatty acid desaturase, chloroplastic, EC 1.14.19.23
   O2, oxygen [chloroplast] + 2 H+, proton [chloroplast] + 2 Reduced ferredoxin [chloroplast] + [GL0501] MGDG(18:2(9Z,12Z)/16:1(7Z)), prokaryotic [chloroplastMembrane] -> 2 H2O, water [chloroplast] + 2 Oxidized ferredoxin [chloroplast] + [GL0501] MGDG(18:2(9Z,12Z)/16:2(7Z,10Z)), prokaryotic [chloroplastMembrane]
   Genes: ATZin9_4G38430

11. sn-2 acyl-lipid omega-3 desaturase, chloroplastic, EC 1.14.19.35
   O2, oxygen [chloroplast] + 2 H+, proton [chloroplast] + 2 Reduced ferredoxin [chloroplast] + [GL0501] MGDG(18:2(9Z,12Z)/16:2(7Z,10Z)), prokaryotic [chloroplastMembrane] -> 2 H2O, water [chloroplast] + 2 Oxidized ferredoxin [chloroplast] + [GL0501] MGDG(18:2(9Z,12Z)/16:3(7Z,10Z,13Z)), prokaryotic [chloroplastMembrane]
   Genes: ATZin9_3G20040 or ATZin9_5G14350
   Evidence: PMID 15545277

12. sn-2 acyl-lipid omega-3 desaturase, chloroplastic, EC 1.14.19.35
   O2, oxygen [chloroplast] + 2 H+, proton [chloroplast] + 2 Reduced ferredoxin [chloroplast] + [GL0501] MGDG(18:2(9Z,12Z)/16:3(7Z,10Z,13Z)), prokaryotic [chloroplastMembrane] -> 2 H2O, water [chloroplast] + 2 Oxidized ferredoxin [chloroplast] + [GL0501] MGDG(18:3(9Z,12Z,15Z)/16:3(7Z,10Z,13Z)), prokaryotic [chloroplastMembrane]
   Genes: ATZin9_3G20040 or ATZin9_5G14350
   Evidence: PMID 15545277

13. sn-2 acyl-lipid omega-3 desaturase, chloroplastic, EC 1.14.19.35
   O2, oxygen [chloroplast] + 2 H+, proton [chloroplast] + 2 Reduced ferredoxin [chloroplast] + [GL0501] MGDG(18:2(9Z,12Z)/16:2(7Z,10Z)), prokaryotic [chloroplastMembrane] -> 2 H2O, water [chloroplast] + 2 Oxidized ferredoxin [chloroplast] + [GL0501] MGDG(18:3(9Z,12Z,15Z)/16:2(7Z,10Z)), prokaryotic [chloroplastMembrane]
   Genes: ATZin9_3G20040 or ATZin9_5G14350
   Evidence: PMID 15545277

14. sn-2 acyl-lipid omega-3 desaturase, chloroplastic, EC 1.14.19.35
   O2, oxygen [chloroplast] + 2 H+, proton [chloroplast] + 2 Reduced ferredoxin [chloroplast] + [GL0501] MGDG(18:3(9Z,12Z,15Z)/16:2(7Z,10Z)), prokaryotic [chloroplastMembrane] -> 2 H2O, water [chloroplast] + 2 Oxidized ferredoxin [chloroplast] + [GL0501] MGDG(18:3(9Z,12Z,15Z)/16:3(7Z,10Z,13Z)), prokaryotic [chloroplastMembrane]
   Genes: ATZin9_3G20040 or ATZin9_5G14350
   Evidence: PMID 15545277

15. omega-6 fatty acid desaturase, chloroplastic, EC 1.14.19.23
   O2, oxygen [chloroplast] + 2 H+, proton [chloroplast] + 2 Reduced ferredoxin [chloroplast] + [GL0501] MGDG(18:1(9Z)/16:1(7Z)), prokaryotic [chloroplastMembrane] -> 2 H2O, water [chloroplast] + 2 Oxidized ferredoxin [chloroplast] + [GL0501] MGDG(18:1(9Z)/16:2(7Z,10Z)), prokaryotic [chloroplastMembrane]
   Genes: ATZin9_4G38430

16. omega-6 fatty acid desaturase, chloroplastic, EC 1.14.19.23
   O2, oxygen [chloroplast] + 2 H+, proton [chloroplast] + 2 Reduced ferredoxin [chloroplast] + [GL0501] MGDG(18:1(9Z)/16:2(7Z,10Z)), prokaryotic [chloroplastMembrane] -> 2 H2O, water [chloroplast] + 2 Oxidized ferredoxin [chloroplast] + [GL0501] MGDG(18:2(9Z,12Z)/16:2(7Z,10Z)), prokaryotic [chloroplastMembrane]
   Genes: ATZin9_4G38430

17. digalactosyldiacylglycerol synthase, EC 2.4.1.241
   UDP-alpha-D-galactose [chloroplast] + [GL0501] MGDG(18:1(9Z)/16:1(7Z)), prokaryotic [chloroplastMembrane] -> Uridine diphosphate [chloroplast] + H+, proton [chloroplast] + [GL0501] DGDG(18:1(9Z)/16:1(7Z)), prokaryotic [chloroplastMembrane]

18. omega-6 fatty acid desaturase, chloroplastic, EC 1.14.19.23
   O2, oxygen [chloroplast] + 2 H+, proton [chloroplast] + 2 Reduced ferredoxin [chloroplast] + [GL0501] MGDG(16:0/16:1(7Z)) [chloroplastMembrane] -> 2 H2O, water [chloroplast] + 2 Oxidized ferredoxin [chloroplast] + [GL0501] MGDG(16:0/16:2(7Z,10Z)) [chloroplastMembrane]
   Genes: ATZin9_4G38430

19. sn-2 acyl-lipid omega-3 desaturase, chloroplastic, EC 1.14.19.35
   O2, oxygen [chloroplast] + 2 H+, proton [chloroplast] + 2 Reduced ferredoxin [chloroplast] + [GL0501] MGDG(16:0/16:2(7Z,10Z)) [chloroplastMembrane] -> 2 H2O, water [chloroplast] + 2 Oxidized ferredoxin [chloroplast] + [GL0501] MGDG(16:0/16:3(7Z,10Z,13Z)) [chloroplastMembrane]
   Genes: ATZin9_3G20040 or ATZin9_5G14350
   Evidence: PMID 15545277

20. omega-6 fatty acid desaturase, chloroplastic, EC 1.14.19.23
   O2, oxygen [chloroplast] + 2 H+, proton [chloroplast] + 2 Reduced ferredoxin [chloroplast] + [GL0501] DGDG(18:1(9Z)/16:0), prokaryotic [chloroplastMembrane] -> 2 H2O, water [chloroplast] + 2 Oxidized ferredoxin [chloroplast] + [GL0501] DGDG(18:2(9Z,12Z)/16:0), prokaryotic [chloroplastMembrane]
   Genes: ATZin9_4G38430

21. sn-2 acyl-lipid omega-3 desaturase, chloroplastic, EC 1.14.19.35
   O2, oxygen [chloroplast] + 2 H+, proton [chloroplast] + 2 Reduced ferredoxin [chloroplast] + [GL0501] DGDG(18:2(9Z,12Z)/16:0), prokaryotic [chloroplastMembrane] -> 2 H2O, water [chloroplast] + 2 Oxidized ferredoxin [chloroplast] + [GL0501] DGDG(18:3(9Z,12Z,15Z)/16:0), prokaryotic [chloroplastMembrane]
   Genes: ATZin9_3G20040 or ATZin9_5G14350
   Evidence: PMID 15545277

22. omega-6 fatty acid desaturase, chloroplastic, EC 1.14.19.23
   O2, oxygen [chloroplast] + 2 H+, proton [chloroplast] + 2 Reduced ferredoxin [chloroplast] + [GL0501] DGDG(18:1(9Z)/16:2(7Z,10Z)), prokaryotic [chloroplastMembrane] -> 2 H2O, water [chloroplast] + 2 Oxidized ferredoxin [chloroplast] + [GL0501] DGDG(18:2(9Z,12Z)/16:2(7Z,10Z)), prokaryotic [chloroplastMembrane]
   Genes: ATZin9_4G38430

23. sn-2 acyl-lipid omega-3 desaturase, chloroplastic, EC 1.14.19.35
   O2, oxygen [chloroplast] + 2 H+, proton [chloroplast] + 2 Reduced ferredoxin [chloroplast] + [GL0501] DGDG(18:2(9Z,12Z)/16:2(7Z,10Z)), prokaryotic [chloroplastMembrane] -> 2 H2O, water [chloroplast] + 2 Oxidized ferredoxin [chloroplast] + [GL0501] DGDG(18:3(9Z,12Z,15Z)/16:2(7Z,10Z)), prokaryotic [chloroplastMembrane]
   Genes: ATZin9_3G20040 or ATZin9_5G14350
   Evidence: PMID 15545277

24. omega-6 fatty acid desaturase, chloroplastic, EC 1.14.19.23
   O2, oxygen [chloroplast] + 2 H+, proton [chloroplast] + 2 Reduced ferredoxin [chloroplast] + [GL0501] DGDG(16:1(7Z)/16:1(7Z)) [chloroplastMembrane] -> 2 H2O, water [chloroplast] + 2 Oxidized ferredoxin [chloroplast] + [GL0501] DGDG(16:1(7Z)_16:2(7Z,10Z)) [chloroplastMembrane]
   Genes: ATZin9_4G38430

25. omega-6 fatty acid desaturase, chloroplastic, EC 1.14.19.23
   O2, oxygen [chloroplast] + 2 H+, proton [chloroplast] + 2 Reduced ferredoxin [chloroplast] + [GL0501] DGDG(16:1(7Z)_16:2(7Z,10Z)) [chloroplastMembrane] -> 2 H2O, water [chloroplast] + 2 Oxidized ferredoxin [chloroplast] + [GL0501] DGDG(16:2(7Z,10Z)/16:2(7Z,10Z)) [chloroplastMembrane]
   Genes: ATZin9_4G38430

26. sn-2 acyl-lipid omega-3 desaturase, chloroplastic, EC 1.14.19.35
   O2, oxygen [chloroplast] + 2 H+, proton [chloroplast] + 2 Reduced ferredoxin [chloroplast] + [GL0501] DGDG(16:2(7Z,10Z)/16:2(7Z,10Z)) [chloroplastMembrane] -> 2 H2O, water [chloroplast] + 2 Oxidized ferredoxin [chloroplast] + [GL0501] DGDG(16:2(7Z,10Z)/16:3(7Z,10Z,13Z)) [chloroplastMembrane]
   Genes: ATZin9_3G20040 or ATZin9_5G14350
   Evidence: PMID 15545277

27. sn-2 acyl-lipid omega-3 desaturase, chloroplastic, EC 1.14.19.35
   O2, oxygen [chloroplast] + 2 H+, proton [chloroplast] + 2 Reduced ferredoxin [chloroplast] + [GL0501] DGDG(18:2(9Z,12Z)/16:3(7Z,10Z,13Z)), prokaryotic [chloroplastMembrane] -> 2 H2O, water [chloroplast] + 2 Oxidized ferredoxin [chloroplast] + [GL0501] DGDG(18:3(9Z,12Z,15Z)/16:3(7Z,10Z,13Z)), prokaryotic [chloroplastMembrane]
   Genes: ATZin9_3G20040 or ATZin9_5G14350
   Evidence: PMID 15545277

28. monogalactosyldiacylglycerol synthase, EC 2.4.1.46
   UDP-alpha-D-galactose [chloroplast] + [GL0201] DG(18:1(9Z)/16:0), prokaryotic [chloroplastMembrane] -> Uridine diphosphate [chloroplast] + H+, proton [chloroplast] + [GL0501] MGDG(18:1(9Z)/16:0), prokaryotic [chloroplastMembrane]
   Evidence: PMID 11553816